One subsystem of EMBL GEMs Pseudomonas monteilii USDA ARS USMARC 56711, a genome-scale metabolic model of Pseudomonas monteilii USDA ARS USMARC 56711: 10 reactions and 11 genes.
The model file names no subsystems; reactions are grouped by the subsystem or pathway that their identifiers have in BiGG, VMH, KEGG or MetaCyc, so a group may be only a fragment of its pathway.

- ATP + Alpha-D-Ribose 5-phosphate ⇌ AMP + H+ + 5-Phospho-alpha-D-ribose 1-diphosphate in the cytosol. Phosphoribosylpyrophosphate synthetase (EC 2.7.6.1), encoded by WP_060392573.1.
- ATP + 5-Phospho-alpha-D-ribose 1-diphosphate → Diphosphate + 1-(5-Phosphoribosyl)-ATP in the cytosol. ATP phosphoribosyltransferase (EC 2.4.2.17), encoded by WP_060394831.1.
- H2O + 1-(5-Phosphoribosyl)-ATP → H+ + Diphosphate + 1-(5-Phosphoribosyl)-AMP in the cytosol. Phosphoribosyl-ATP pyrophosphatase (EC 3.6.1.31), encoded by WP_060395232.1.
- H2O + 1-(5-Phosphoribosyl)-AMP → 1-(5-Phosphoribosyl)-5-[(5-phosphoribosylamino)methylideneamino]imidazole-4-carboxamide in the cytosol. Phosphoribosyl-AMP cyclohydrolase (EC 3.5.4.19), encoded by WP_060395231.1.
- 1-(5-Phosphoribosyl)-5-[(5-phosphoribosylamino)methylideneamino]imidazole-4-carboxamide ⇌ 5-[(5-phospho-1-deoxyribulos-1-ylamino)methylideneamino]-1-(5-phosphoribosyl)imidazole-4-carboxamide in the cytosol. 1-(5-phosphoribosyl)-5-[(5-phosphoribosylamino)methylideneamino)imidazole-4-carboxamide isomerase (EC 5.3.1.16), encoded by WP_060392170.1.
- L-Glutamine + 5-[(5-phospho-1-deoxyribulos-1-ylamino)methylideneamino]-1-(5-phosphoribosyl)imidazole-4-carboxamide → 5-Amino-1-(5-Phospho-D-ribosyl)imidazole-4-carboxamide + D-erythro-1-(Imidazol-4-yl)glycerol 3-phosphate + L-Glutamate + H+ in the cytosol. Imidazole-glycerol-3-phosphate synthase (EC 4.1.3.-), encoded by WP_060392168.1 and WP_060392171.1.
- D-erythro-1-(Imidazol-4-yl)glycerol 3-phosphate → H2O + 3-(Imidazol-4-yl)-2-oxopropyl phosphate in the cytosol. Imidazoleglycerol-phosphate dehydratase (EC 4.2.1.19), encoded by WP_060392167.1.
- L-Glutamate + 3-(Imidazol-4-yl)-2-oxopropyl phosphate → 2-Oxoglutarate + L-Histidinol phosphate in the cytosol. Histidinol-phosphate transaminase (EC 2.6.1.9), encoded by WP_060394829.1.
- H2O + L-Histidinol phosphate → L-Histidinol + Phosphate in the cytosol. Histidinol-phosphatase (EC 3.1.3.15), encoded by WP_060395513.1.
- H2O + L-Histidinol + 2 NAD+ → 3 H+ + L-Histidine + 2 NADH in the cytosol. Histidinol dehydrogenase (EC 1.1.1.23), encoded by WP_060394830.1.

Genes: WP_060394831.1, WP_060394830.1, WP_060395513.1, WP_060394829.1, WP_060392168.1, WP_060392171.1, WP_060392167.1, WP_060395231.1, WP_060395232.1, WP_060392170.1, WP_060392573.1

Subsystem: Histidine metabolism